EMBL GEMs Cellulosimicrobium cellulans PSBB019: Alternate Carbon Metabolism
Organism: Cellulosimicrobium cellulans PSBB019
84 reactions and 70 genes.
The model file names no subsystems; reactions are grouped by the subsystem or pathway that their identifiers have in BiGG, VMH, KEGG or MetaCyc, so a group may be only a fragment of its pathway.

reaction | equation | compartment | EC | gene rule | PMID
Aldehyde dehydrogenase (propanal, NADP) | H2O + Nicotinamide adenine dinucleotide phosphate + Propanal -> 2 H+ + Nicotinamide adenine dinucleotide phosphate - reduced + Propionate (n-C3:0) | cytosol | - | WP_087471487.1 | -
Aldehyde dehydrogenase (butanal, NAD) | Butanal + H2O + Nicotinamide adenine dinucleotide -> Butyrate (n-C4:0) + 2 H+ + Nicotinamide adenine dinucleotide - reduced | cytosol | - | WP_087471566.1 | -
Allantoate amidohydrolase | Allantoate + 2 H+ + 2 H2O -> CO2 + 2 Ammonium + (-)-Ureidoglycolate | cytosol | 3.5.3.9 | - | -
Altronate hydrolase | D-Altronate -> 2-Dehydro-3-deoxy-D-gluconate + H2O | cytosol | 4.2.1.7 | WP_087471148.1 | -
2-dehydro-3-deoxygluconokinase | 2-Dehydro-3-deoxy-D-gluconate + ATP -> 2-Dehydro-3-deoxy-D-gluconate 6-phosphate + ADP + H+ | cytosol | 2.7.1.45 | WP_087472846.1 | -
N-acetyl-D-mannosamine kinase | N-Acetyl-D-mannosamine + ATP -> N-Acetyl-D-mannosamine 6-phosphate + ADP + H+ | cytosol | 2.7.1.60 | - | -
N-acetylmannosamine 6-phosphate epimerase | N-Acetyl-D-mannosamine 6-phosphate <-> N-Acetyl-D-glucosamine 6-phosphate | cytosol | 5.1.3.9 | WP_087470551.1 | -
N-acetylglucosamine-6-phosphate deacetylase | N-Acetyl-D-glucosamine 6-phosphate + H2O -> Acetate + D-Glucosamine 6-phosphate | cytosol | 3.5.1.25 | WP_087469511.1 | -
Glucosamine-6-phosphate deaminase | D-Glucosamine 6-phosphate + H2O -> D-Fructose 6-phosphate + Ammonium | cytosol | 3.5.99.6 | WP_087470284.1 or WP_087470544.1 | -
Mannose-6-phosphate isomerase | D-Mannose 6-phosphate <-> D-Fructose 6-phosphate | cytosol | 5.3.1.8 | WP_087469792.1 or WP_087471399.1 or WP_087471555.1 | -
L-arabinose isomerase | L-Arabinose <-> L-Ribulose | cytosol | 5.3.1.4 | WP_087472798.1 | -
L-ribulokinase (L-ribulose) | ATP + L-Ribulose -> ADP + H+ + L-Ribulose 5-phosphate | cytosol | 2.7.1.16 | - | -
L-ribulose-phosphate 4-epimerase | L-Ribulose 5-phosphate <-> D-Xylulose 5-phosphate | cytosol | 5.1.3.4 | WP_087471216.1 | -
Arginine deiminase | L-Arginine + H2O -> L-Citrulline + Ammonium | cytosol | 3.5.3.6 | WP_087469782.1 | -
6-phospho-beta-glucosidase | H2O + 6pgg c -> D-Glucose 6-phosphate + D-Glucose | cytosol | - | WP_087472619.1 | -
Phosphoglucomutase | D-Glucose 1-phosphate <-> D-Glucose 6-phosphate | cytosol | 5.4.2.5 | WP_087469766.1 or WP_087470837.1 | -
Alpha,alpha-trehalose-phosphate synthase (UDP-forming) | D-Glucose 6-phosphate + UDPglucose -> H+ + Alpha,alpha'-Trehalose 6-phosphate + UDP | cytosol | 2.4.1.15 | WP_087469831.1 | -
Trehalose-6-phosphate hydrolase | H2O + Alpha,alpha'-Trehalose 6-phosphate -> D-Glucose 6-phosphate + D-Glucose | cytosol | 3.2.1.93 | WP_087469423.1 | -
Xylose isomerase | D-Glucose <-> D-Fructose | cytosol | 5.3.1.5 | WP_087472785.1 | -
Hexokinase (D-fructose:ATP) | ATP + D-Fructose -> ADP + D-Fructose 6-phosphate + H+ | cytosol | 2.7.1.4 | WP_087470042.1 or WP_087471523.1 | -
Trehalose-phosphatase | H2O + Alpha,alpha'-Trehalose 6-phosphate -> Phosphate + Trehalose | cytosol | 3.1.3.12 | WP_087472521.1 | -
Maltose trehalose isomerase | Trehalose <-> Maltose | cytosol | 5.4.99.16 | WP_087469485.1 or WP_087470187.1 | -
Amylomaltase (maltotriose) | Maltose + Maltotriose -> D-Glucose + Maltotetraose | cytosol | 2.4.1.25 | WP_087471673.1 | -
Amylomaltase (maltotetraose) | Maltose + Maltotetraose -> D-Glucose + Maltopentaose | cytosol | 2.4.1.25 | WP_087471673.1 | -
Amylomaltase (maltopentaose) | Maltose + Maltopentaose -> D-Glucose + Maltohexaose | cytosol | 2.4.1.25 | WP_087471673.1 | -
Amylomaltase (maltohexaose) | Maltose + Maltohexaose -> D-Glucose + Maltoheptaose | cytosol | 2.4.1.25 | WP_087471673.1 | -
Maltodextrin glucosidase (maltoheptaose) | H2O + Maltoheptaose -> D-Glucose + Maltohexaose | cytosol | 3.2.1.20 | WP_087469257.1 or WP_087469423.1 or WP_087470577.1 | -
Maltodextrin glucosidase (maltohexaose) | H2O + Maltohexaose -> D-Glucose + Maltopentaose | cytosol | 3.2.1.20 | WP_087469257.1 or WP_087469423.1 or WP_087470577.1 | -
Maltodextrin glucosidase (maltopentaose) | H2O + Maltopentaose -> D-Glucose + Maltotetraose | cytosol | 3.2.1.74 | WP_087469257.1 or WP_087469423.1 or WP_087470577.1 | -
Maltodextrin glucosidase (maltotetraose) | H2O + Maltotetraose -> D-Glucose + Maltotriose | cytosol | - | WP_087469257.1 or WP_087469423.1 or WP_087470577.1 | -
Maltodextrin glucosidase (maltotriose) | H2O + Maltotriose -> D-Glucose + Maltose | cytosol | 3.2.1.20 | WP_087469257.1 or WP_087469423.1 or WP_087470577.1 | -
Maltooligosyltrehalose synthase (maltotetraose) | Maltotetraose -> Maltosyltrehalose | cytosol | - | - | -
Maltooligosyltrehalose trehalohydrolase (maltosyltrehalose) | H2O + Maltosyltrehalose -> Maltose + Trehalose | cytosol | - | WP_087471932.1 | -
Alpha,alpha-trehalase | H2O + Trehalose -> 2 D-Glucose | cytosol | 3.2.1.28 | WP_087469514.1 | -
Maltooligosyltrehalose synthase (maltopentaose) | Maltopentaose -> Maltotriosyltrehalose | cytosol | - | - | -
Maltooligosyltrehalose trehalohydrolase (maltotriosyltrehalose) | H2O + Maltotriosyltrehalose -> Maltotriose + Trehalose | cytosol | - | WP_087471932.1 | -
Maltooligosyltrehalose synthase (maltohexaose) | Maltohexaose -> Maltotetraosyltrehalose | cytosol | - | - | -
Maltooligosyltrehalose trehalohydrolase (maltotetraosyltrehalose) | H2O + Maltotetraosyltrehalose -> Maltotetraose + Trehalose | cytosol | - | WP_087471932.1 | -
Maltooligosyltrehalose synthase (maltoheptaose) | Maltoheptaose -> Maltopentaosyltrehalose | cytosol | - | - | -
Maltooligosyltrehalose trehalohydrolase (maltopentaosyltrehalose) | H2O + Maltopentaosyltrehalose -> Maltopentaose + Trehalose | cytosol | - | WP_087471932.1 | -
3,5-cyclic-nucleotide phosphodiesterase | H2O + Cyclic diguanosine monophosphate -> H+ + 5-Phosphoguanylyl(3->5)guanosine | cytosol | - | WP_087469808.1 or WP_087470216.1 or WP_087470250.1 or WP_087472702.1 or WP_087472723.1 | -
Cytidine hydrolase | Cytidine + H2O -> Cytosine + D-Ribose | cytosol | 3.2.2.8 | WP_087469774.1 | -
Ribokinase | ATP + D-Ribose -> ADP + H+ + Alpha-D-Ribose 5-phosphate | cytosol | 2.7.1.15 | WP_087470174.1 or WP_087470280.1 or WP_087472242.1 | -
Phosphopentomutase | Alpha-D-Ribose 1-phosphate <-> Alpha-D-Ribose 5-phosphate | cytosol | 5.4.2, 5.4.2.2, 5.4.2.7 | WP_087469766.1 | -
2,4-dihydroxyhept-2-ene-1,7-dioic acid aldolase | 2,4-Dihydroxyhept-2-enedioate -> Pyruvate + Succinic semialdehyde | cytosol | 4.1.2.52 | - | -
Methylisocitrate lyase | Methylisocitrate <-> Pyruvate + Succinate | cytosol | 4.1.3.30 | WP_087469927.1 | -
Deoxyribokinase | ATP + Deoxyribose -> 2-Deoxy-D-ribose 5-phosphate + ADP + H+ | cytosol | 2.7.1.15 | WP_087470280.1 | -
Deoxyribose-phosphate aldolase | 2-Deoxy-D-ribose 5-phosphate -> Acetaldehyde + Glyceraldehyde 3-phosphate | cytosol | 4.1.2.4 | WP_087471567.1 | -
Aldehyde dehydrogenase (acetaldehyde, NAD) | Acetaldehyde + H2O + Nicotinamide adenine dinucleotide -> Acetate + 2 H+ + Nicotinamide adenine dinucleotide - reduced | cytosol | 1.2.1.5 | WP_087471487.1 or WP_087471566.1 | -
Aldehyde dehydrogenase (acetaldehyde, NADP) | Acetaldehyde + H2O + Nicotinamide adenine dinucleotide phosphate -> Acetate + 2 H+ + Nicotinamide adenine dinucleotide phosphate - reduced | cytosol | 1.2.1.5 | WP_087471487.1 | -
Formyl-CoA Transferase | Formyl-CoA + Oxalate <-> Formate + Oxalyl-CoA | cytosol | 2.8.3.16 | WP_087470172.1 | -
Galactarate dehydratase | D-Galactarate -> 5-Dehydro-4-deoxy-D-glucarate + H2O | cytosol | 4.2.1.42 | WP_087471148.1 | -
5-dehydro-4-deoxyglucarate aldolase | 5-Dehydro-4-deoxy-D-glucarate -> 2-Hydroxy-3-oxopropanoate + Pyruvate | cytosol | 4.1.2.20 | - | -
Hydroxypyruvate isomerase | Hydroxypyruvate <-> 2-Hydroxy-3-oxopropanoate | cytosol | 5.3.1.22 | WP_087469438.1 | -
Tartronate semialdehyde reductase | 2-Hydroxy-3-oxopropanoate + H+ + Nicotinamide adenine dinucleotide - reduced <-> (R)-Glycerate + Nicotinamide adenine dinucleotide | cytosol | 1.1.1.60 | WP_087469437.1 | -
A-galactosidase (melibiose) | H2O + Melibiose -> D-Galactose + D-Glucose | cytosol | 3.2.1.22 | WP_087469257.1 or WP_087470277.1 or WP_087470577.1 | -
Galactokinase | ATP + D-Galactose <-> ADP + Alpha-D-Galactose 1-phosphate + H+ | cytosol | 2.7.1.6 | WP_087472836.1 | -
UDPglucose--hexose-1-phosphate uridylyltransferase | Alpha-D-Galactose 1-phosphate + UDPglucose <-> D-Glucose 1-phosphate + UDPgalactose | cytosol | 2.7.7.12 | - | -
UDPglucose 4-epimerase | UDPglucose <-> UDPgalactose | cytosol | 5.1.3.2 | WP_087471013.1 | -
Gluconokinase | ATP + D-Gluconate -> 6-Phospho-D-gluconate + ADP + H+ | cytosol | 2.7.1.12 | WP_087470093.1 | -
Glucuronate isomerase (D-glucuronate) | D-Glucuronate <-> D-Fructuronate | cytosol | 5.3.1.12 | WP_087471135.1 | -
Mannonate oxidoreductase | D-Mannonate + Nicotinamide adenine dinucleotide <-> D-Fructuronate + H+ + Nicotinamide adenine dinucleotide - reduced | cytosol | 1.1.1.57 | WP_087472777.1 | -
Glucuronate isomerase (D-galacturonate) | D-Galacturonate <-> D-Tagaturonate | cytosol | 5.3.1.12 | WP_087471135.1 | -
Tagaturonate reductase | D-Altronate + Nicotinamide adenine dinucleotide <-> H+ + Nicotinamide adenine dinucleotide - reduced + D-Tagaturonate | cytosol | 1.1.1.58 | - | -
Hydroxypyruvate reductase (NADH) | H+ + Hydroxypyruvate + Nicotinamide adenine dinucleotide - reduced -> (R)-Glycerate + Nicotinamide adenine dinucleotide | cytosol | 1.1.1.81 | WP_087471187.1 | -
Ketoinositol reductase | Myo-Inositol + Nicotinamide adenine dinucleotide phosphate <-> H+ + Nicotinamide adenine dinucleotide phosphate - reduced + 2-Inosose | cytosol | - | WP_087469458.1 | -
B-galactosidase | H2O + Lactose -> D-Galactose + D-Glucose | cytosol | 3.2.1.23 | WP_087471130.1 | -
B-galactosidase | H2O + Lactose -> D-Galactose + D-Glucose | periplasm | 3.2.1.23 | WP_087470701.1 | -
Lactaldehyde dehydrogenase | H2O + L-Lactaldehyde + Nicotinamide adenine dinucleotide -> 2 H+ + L-Lactate + Nicotinamide adenine dinucleotide - reduced | cytosol | 1.2.1.22 | WP_087471487.1 or WP_087471566.1 | -
Lacaldehyde reductase (S-propane-1,2-diol forming) | H+ + L-Lactaldehyde + Nicotinamide adenine dinucleotide - reduced <-> (S)-Propane-1,2-diol + Nicotinamide adenine dinucleotide | cytosol | 1.1.1.77 | - | -
D-mannonate hydrolyase | D-Mannonate -> 2-Dehydro-3-deoxy-D-gluconate + H2O | cytosol | 4.2.1.8 | WP_087471141.1 | -
2-Oxobutanoate formate lyase | 2-Oxobutanoate + Coenzyme A -> Formate + Propanoyl-CoA | cytosol | 2.3.1.54 | WP_087471914.1 or (WP_087471914.1 and WP_087471915.1) | -
Pyruvate synthase | 2-Oxobutanoate + Coenzyme A + Ferredoxin (oxidized form 4:2) <-> CO2 + H+ + Propanoyl-CoA + Ferredoxin (reduced form 4:2) | cytosol | - | - | -
Phenylacetate-CoA ligase | ATP + Coenzyme A + Phenylacetic acid -> AMP + Phenylacetyl-CoA + Diphosphate | cytosol | 6.2.1.30 | WP_087469893.1 | -
Phosphoglycolate phosphatase | 2-Phosphoglycolate + H2O -> Glycolate + Phosphate | cytosol | 3.1.3.18 | WP_087469391.1 or WP_087470847.1 or WP_087472933.1 | -
Phosphomannomutase | D-Mannose 1-phosphate <-> D-Mannose 6-phosphate | cytosol | 5.4.2.8 | WP_087469766.1 or WP_087470037.1 or WP_087471332.1 or WP_087471568.1 or WP_087472477.1 | -
Mannose 6-phosphate phosphatase | H2O + D-Mannose 6-phosphate -> D-Mannose + Phosphate | cytosol | - | WP_087471861.1 | -
Hexokinase (D-mannose:ATP) | ATP + D-Mannose -> ADP + H+ + D-Mannose 6-phosphate | cytosol | 2.7.1.7 | - | -
Sucrose hydrolyzing enzyme | H2O + Sucrose -> D-Fructose + D-Glucose | cytosol | 3.2.1.48 | WP_087469423.1 | -
Uridine hydrolase | H2O + Uridine -> D-Ribose + Uracil | cytosol | 3.2.2.3 | WP_087469774.1 | -
Xylose isomerase | D-Xylose <-> D-Xylulose | cytosol | 5.3.1.5 | WP_087472785.1 | -
Xylulokinase | ATP + D-Xylulose -> ADP + H+ + D-Xylulose 5-phosphate | cytosol | 2.7.1.17 | WP_087470395.1 or WP_087471170.1 | -
Glycerol-3-phosphatase | Glycerol 3-phosphate + H2O -> Glycerol + Phosphate | cytosol | 3.1.3.21 | WP_087471096.1 | -
Glycerol kinase | ATP + Glycerol -> ADP + Glycerol 3-phosphate + H+ | cytosol | 2.7.1.30 | WP_087471196.1 | -

Genes: WP_087469511.1, WP_087471487.1, WP_087471566.1, WP_087471148.1, WP_087471673.1, WP_087470551.1, WP_087472798.1, WP_087469782.1, WP_087472619.1, WP_087469808.1, WP_087470216.1, WP_087470250.1, WP_087472702.1, WP_087472723.1, WP_087469774.1, WP_087472846.1, WP_087470280.1, WP_087471567.1, WP_087470172.1, WP_087471096.1, WP_087470284.1, WP_087470544.1, WP_087472836.1, WP_087469257.1, WP_087470277.1, WP_087470577.1, WP_087471196.1, WP_087470093.1, WP_087471135.1, WP_087470042.1, WP_087471523.1, WP_087469438.1, WP_087471187.1, WP_087469458.1, WP_087471130.1, WP_087470701.1, WP_087469792.1, WP_087471399.1, WP_087471555.1, WP_087472777.1, WP_087469927.1, WP_087469423.1, WP_087471861.1, WP_087471141.1, WP_087471932.1, WP_087469485.1, WP_087470187.1, WP_087471914.1, WP_087471915.1, WP_087469893.1, WP_087469391.1, WP_087470847.1, WP_087472933.1, WP_087469766.1, WP_087470837.1, WP_087470037.1, WP_087471332.1, WP_087471568.1, WP_087472477.1, WP_087470174.1, WP_087472242.1, WP_087471216.1, WP_087472521.1, WP_087469831.1, WP_087469514.1, WP_087469437.1, WP_087471013.1, WP_087472785.1, WP_087470395.1, WP_087471170.1